One subsystem of KBase model GCF_001043175.1, a genome-scale metabolic model of Marinobacter psychrophilus: 3 reactions and 2 genes.
The model file names no subsystems; reactions are grouped by the subsystem or pathway that their identifiers have in BiGG, VMH, KEGG or MetaCyc, so a group may be only a fragment of its pathway.

- H+ [extracellular space] + L-Lactate [extracellular space] ⇌ H+ [cytosol] + L-Lactate [cytosol]. L-lactate reversible transport via proton symport, encoded by ABA45_RS17910.
- Phosphate [extracellular space] + 3 Na+ [extracellular space] ⇌ Phosphate [cytosol] + 3 Na+ [cytosol]. phosphate transport in/out via three Na+ symporter (EC 2.A.58.-.-), encoded by ABA45_RS13875.
- Ca2+ [extracellular space] + H+ [cytosol] → Ca2+ [cytosol] + H+ [extracellular space]. calcium transport in/out via proton antiporter (EC 2.A.19.-.-), no gene assigned.

Genes: ABA45_RS17910, ABA45_RS13875

Subsystem: Transport, extracellular